1655.52 (emmamglass/Bacterial_Pathogens_GENRE_Database): Histidine metabolism
Organism: Actinomyces naeslundii
11 reactions and 14 genes.
The model file names no subsystems; reactions are grouped by the subsystem or pathway that their identifiers have in BiGG, VMH, KEGG or MetaCyc, so a group may be only a fragment of its pathway.
Gene identifiers with a prefix, such as ane:AN27039_2650, appear to be sequence matches in KEGG and can belong to other species.

1. Phosphoribosyladenosine Triphosphate:Pyrophosphate Phosphoribosyltransferase (rxn19213_c), EC 2.4.2.17
   ATP + PRPP => Phosphoribosyl-ATP + PPi + H+  (cytosol)
   Genes: ane:AN27039_2650

2. Phosphoribosyl-Atp Pyrophosphatase (rxn19898_c), EC 3.6.1.31
   H2O + Phosphoribosyl-ATP => Phosphoribosyl-AMP + PPi + 2 H+  (cytosol)
   Genes: aos:AXE84_10995

3. 1-(5-phospho-D-ribosyl)-AMP 1,6-hydrolase (rxn30697_c), EC 3.5.4.19
   H2O + Phosphoribosyl-AMP <=> phosphoribosylformiminoaicar-phosphate  (cytosol)
   Genes: ane:AN27039_2781

4. 1-(5-Phosphoribosyl)-5-[(5-Phosphoribosylamino)Methylideneamino]Imidazole-4-Carboxamide Ketol-Isomerase (rxn20608_c), EC 5.3.1.16
   phosphoribosylformiminoaicar-phosphate <=> phosphoribulosylformimino-AICAR-phosphate  (cytosol)
   Genes: mta:Moth_2032

5. GLUTAMIDOTRANS-RXN (rxn19830_c), EC 2.4.2.-, 4.1.3.-, 4.3.2.10
   L-Glutamine + phosphoribulosylformimino-AICAR-phosphate => L-Glutamate + D-erythro-imidazol-glycerol-phosphate + AICAR + H+  (cytosol)
   Genes: ane:AN27039_2336 or aos:AXE84_11450 or rsy:RSUY_05230

6. 5-Amino-2-oxopentanoate:2-oxoglutarate aminotransferase (rxn38148_c), EC 2.6.1.9
   imidazole acetol-phosphate + L-Glutamate <=> L-histidinol-phosphate + 2-Oxoglutarate  (cytosol)
   Genes: aos:AXE84_09755 or aos:AXE84_04380 or ane:AN27039_0869 or ane:AN27039_2331

7. HISTIDPHOS-RXN (rxn30698_c), EC 3.1.3.15
   H2O + L-histidinol-phosphate => L-Histidinol + Phosphate  (cytosol)
   Genes: ane:AN27039_1866

8. Histidinol dehydrogenase (rxn19896_c), EC 1.1.1.23
   NAD + L-Histidinol <=> NADH + H+ + L-Histidinal  (cytosol)
   Genes: ane:AN27039_2318

9. Histidinal dehydrogenase (rxn19892_c), EC 1.1.1.23
   L-Histidinal + H2O + NAD <=> NADH + 2 H+ + L-Histidine  (cytosol)
   Genes: ane:AN27039_2318

10. L-Histidine Carboxy-Lyase (Histamine-Forming) (rxn00866_c), EC 4.1.1.22, 4.1.1.28
   H+ + L-Histidine => Histamine + CO2  (cytosol)

11. D-erythro-1-(Imidazol-4-yl)glycerol 3-phosphate hydro-lyase (rxn30708_c), EC 4.2.1.19
   D-erythro-imidazol-glycerol-phosphate => H2O + imidazole acetol-phosphate  (cytosol)
   Genes: ane:AN27039_2332

Genes: ane:AN27039_2336, aos:AXE84_11450, rsy:RSUY_05230, aos:AXE84_09755, aos:AXE84_04380, ane:AN27039_0869, ane:AN27039_2331, mta:Moth_2032, ane:AN27039_1866, ane:AN27039_2650, ane:AN27039_2332, aos:AXE84_10995, ane:AN27039_2318, ane:AN27039_2781